Tyrosine metabolism in Rhodopseudomonas palustris HaA2
Subsystem of EMBL GEMs Rhodopseudomonas palustris HaA2, a genome-scale metabolic model of Rhodopseudomonas palustris HaA2. It holds 6 reactions and 5 genes.
The model file names no subsystems; reactions are grouped by the subsystem or pathway that their identifiers have in BiGG, VMH, KEGG or MetaCyc, so a group may be only a fragment of its pathway.

reaction | equation | compartment | EC | gene rule | PMID
34HPPOR: 4 Hydroxyphenylpyruvateoxygen oxidoreductase | 3-(4-Hydroxyphenyl)pyruvate + O2 => CO2 + Homogentisate | cytosol | 1.13.11.27 | - | -
HGNTOR: Homogentisateoxygen 1 2 oxidoreductase  decyclizing | O2 + Homogentisate => H+ + 4 Maleylacetoacetate | cytosol | 1.13.11.5 | WP_011439807.1 | -
MACACI: Maleylacetoacetate isomerase | 4 Maleylacetoacetate => 4 Fumarylacetoacetate | cytosol | 5.2.1.2 | WP_011439808.1 | -
FUMAC: Fumarylacetoacetase | H2O + 4 Fumarylacetoacetate => Acetoacetate + Fumarate + H+ | cytosol | 3.7.1.2 | WP_011439809.1 | -
HHDDI: 2-hydroxyhepta-2,4-diene-1,7-dioate isomerase | 2-Hydroxyhepta-2-4-dienedioate <=> 2-Oxohept-3-ene-1,7-dioate | cytosol | - | WP_011443109.1 | -
OHEDH: 2-oxo-hept-3-ene-1,7-dioate hydratase | H2O + 2-Oxohept-3-ene-1,7-dioate => 2,4-Dihydroxyhept-2-enedioate | cytosol | 4.2.1.- | WP_011440604.1 | -